Amino sugar and nucleotide sugar metabolism in Sinorhizobium meliloti BL225C
Subsystem of Sinorhizobium_meliloti_BL225C_SEED_model (diCenzo-GC/S_meliloti_pSymA_swapping), a genome-scale metabolic model of Sinorhizobium meliloti BL225C. It holds 11 reactions and 21 genes.
The model file names no subsystems; reactions are grouped by the subsystem or pathway that their identifiers have in BiGG, VMH, KEGG or MetaCyc, so a group may be only a fragment of its pathway.

reaction | equation | compartment | EC | gene rule | PMID
rxn03638_c0: Acetyl-CoA:D-glucosamine-1-phosphate N-acetyltransferase | D-Glucosamine1-phosphate + Acetyl-CoA -> H+ + N-Acetyl-D-glucosamine1-phosphate + CoA | cytosol_0 | 2.3.1.4 | Annotated_BL225C.CDS.8543 and Annotated_BL225C.CDS.8543 | -
rxn00293_c0: UTP:N-acetyl-alpha-D-glucosamine-1-phosphate uridylyltransferase | N-Acetyl-D-glucosamine1-phosphate + UTP <-> PPi + UDP-N-acetylglucosamine | cytosol_0 | 2.7.7.23 | Annotated_BL225C.CDS.8543 and Annotated_BL225C.CDS.8543 | -
rxn00461_c0: Phosphoenolpyruvate:UDP-N-acetyl-D-glucosamine | Phosphoenolpyruvate + UDP-N-acetylglucosamine <-> UDP-N-acetylglucosamine enolpyruvate + H+ + Phosphate | cytosol_0 | 2.5.1.7 | Annotated_BL225C.CDS.7358 | -
rxn02285_c0: UDP-N-acetylmuramate:NADP+ oxidoreductase | UDP-MurNAc + NADP <-> UDP-N-acetylglucosamine enolpyruvate + H+ + NADPH | cytosol_0 | 1.1.1.158 | Annotated_BL225C.CDS.9128 | -
rxn00295_c0: UDP-N-acetyl-D-glucosamine 4-epimerase | UDP-N-acetylglucosamine <-> UDP-N-acetyl-D-galactosamine | cytosol_0 | 5.1.3.7 | Annotated_BL225C.CDS.12333 or Annotated_BL225C.CDS.10655 or Annotated_BL225C.CDS.7323 or Annotated_BL225C.CDS.12932 or Annotated_BL225C.CDS.12656 or Annotated_BL225C.CDS.11360 or Annotated_BL225C.CDS.8106 or Annotated_BL225C.CDS.10349 or Annotated_BL225C.CDS.9711 or Annotated_BL225C.CDS.12740 | -
rxn01322_c0: N-Acetylneuraminate pyruvate-lyase | Neu5Ac <-> Pyruvate + N-Acetyl-D-mannosamine | cytosol_0 | 4.1.3.3 | Annotated_BL225C.CDS.13081 | -
rxn01485_c0: D-Glucosamine 1-phosphate 1,6-phosphomutase | D-Glucosamine1-phosphate <-> D-Glucosamine phosphate | cytosol_0 | 5.4.2.2 | Annotated_BL225C.CDS.12721 or Annotated_BL225C.CDS.9698 | -
rxn00552_c0: D-Glucosamine-6-phosphate ketol-isomerase(deaminating) | H2O + D-Glucosamine phosphate -> NH3 + D-fructose-6-phosphate | cytosol_0 | 3.5.99.6 | Annotated_BL225C.CDS.12666 or Annotated_BL225C.CDS.10443 | -
rxn01484_c0: N-Acetyl-D-glucosamine-6-phosphate amidohydrolase | H2O + N-Acetyl-D-glucosamine 6-phosphate <-> Acetate + D-Glucosamine phosphate | cytosol_0 | 3.5.1.25 | Annotated_BL225C.CDS.10444 | -
rxn00016_c0: Hexosaminidase | H2O + Chitobiose -> 2 N-Acetyl-D-glucosamine | cytosol_0 | 3.2.1.52 | Annotated_BL225C.CDS.12564 | -
rxn01750_c0: CDPglucose 4,6-hydro-lyase | CDP-glucose -> H2O + CDP-4-dehydro-6-deoxy-D-glucose | cytosol_0 | 4.2.1.45 | Annotated_BL225C.CDS.13687 | -